Cardiolipin Biosynthesis CL(18:2(9Z,12Z)/16:0/20:4(5Z,8Z,11Z,14Z)/18:4(6Z,9Z,12Z,15Z)) (SMP0294716)

Organism: Mus musculus
Category: Metabolite Pathway / Metabolic

Summary
Cardiolipin (CL) is an important component of the inner mitochondrial membrane where it constitutes about 20% of the total lipid composition. It is essential for the optimal function of numerous enzymes that are involved in mitochondrial energy metabolism (Wikipedia). Cardiolipin biosynthesis occurs mainly in the mitochondria, but there also exists an alternative synthesis route for CDP-diacylglycerol that takes place in the endoplasmic reticulum. This second route may supplement this pathway. All membrane-localized enzymes are coloured dark green in the image. First, dihydroxyacetone phosphate (or glycerone phosphate) from glycolysis is used by the cytosolic enzyme glycerol-3-phosphate dehydrogenase [NAD(+)] to synthesize sn-glycerol 3-phosphate. Second, the mitochondrial outer membrane enzyme glycerol-3-phosphate acyltransferase esterifies an acyl-group to the sn-1 position of sn-glycerol 3-phosphate to form 1-acyl-sn-glycerol 3-phosphate (lysophosphatidic acid or LPA). Third, the enzyme 1-acyl-sn-glycerol-3-phosphate acyltransferase converts LPA into phosphatidic acid (PA or 1,2-diacyl-sn-glycerol 3-phosphate) by esterifying an acyl-group to the sn-2 position of the glycerol backbone. PA is then transferred to the inner mitochondrial membrane to continue cardiolipin synthesis. Fourth, magnesium-dependent phosphatidate cytidylyltransferase catalyzes the conversion of PA into CDP-diacylglycerol. Fifth, CDP-diacylglycerol--glycerol-3-phosphate 3-phosphatidyltransferase synthesizes phosphatidylglycerophosphate (PGP). Sixth, phosphatidylglycerophosphatase and protein-tyrosine phosphatase dephosphorylates PGP to form phosphatidylglycerol (PG). Last, cardiolipin synthase catalyzes the synthesis of cardiolipin by transferring a phosphatidyl group from a second CDP-diacylglycerol to PG. It requires a divalent metal cation cofactor.

Proteins
Glycerol-3-phosphate dehydrogenase [NAD(+)], cytoplasmic (Gpd1, P13707); Glycerol-3-phosphate dehydrogenase [NAD(+)], cytoplasmic (Gpd1, Q5DTS5); 1-Acyl-sn-glycerol-3-phosphate acyltransferase epsilon (Agpat5, Q9D1E8); 1-acyl-sn-glycerol-3-phosphate acyltransferase epsilon (Agpat5, Q8CGN6); Phosphatidate cytidylyltransferase 2 (Cds2, Q99L43); Phosphatidate cytidylyltransferase 2 (Cds2, Q6NSU1); CDP-diacylglycerol--glycerol-3-phosphate 3-phosphatidyltransferase, mitochondrial (Pgs1, Q8BHF7); CDP-diacylglycerol--glycerol-3-phosphate 3-phosphatidyltransferase, mitochondrial (Pgs1, Q8R4R7); Phosphatidylglycerophosphatase and protein-tyrosine phosphatase 1 (Ptpmt1, Q66GT5); Phosphatidylglycerophosphatase and protein-tyrosine phosphatase 1 (Ptpmt1, Q9D622); Glycerol-3-phosphate acyltransferase; Cardiolipin synthase

Genes in the diagram
Gpam, Crls1

Metabolites
CDP-DG(18:2(9Z,12Z)/16:0); Coenzyme A; Cytidine monophosphate; Cytidine triphosphate; Dihydroxyacetone phosphate; Glycerol 3-phosphate; Hydrogen Ion; Linoleoyl-CoA; LysoPA(18:2(9Z,12Z)/0:0); NAD; NADH; PA(18:2(9Z,12Z)/16:0); PG(16:0/16:0); PGP(18:2(9Z,12Z)/16:0); Phosphate; Pyrophosphate; Water

Reactions among these elements
1. Cytidine triphosphate + PA(18:2(9Z,12Z)/16:0) => Pyrophosphate + CDP-DG(18:2(9Z,12Z)/16:0); catalyst: Phosphatidate cytidylyltransferase 2 (Cds2)
2. Dihydroxyacetone phosphate + NADH => Glycerol 3-phosphate + NAD; catalyst: Glycerol-3-phosphate dehydrogenase [NAD(+)], cytoplasmic (Gpd1)
3. CDP-DG(18:2(9Z,12Z)/16:0) + Glycerol 3-phosphate => PGP(18:2(9Z,12Z)/16:0) + Cytidine monophosphate; catalyst: CDP-diacylglycerol--glycerol-3-phosphate 3-phosphatidyltransferase, mitochondrial (Pgs1)
4. Linoleoyl-CoA + Glycerol 3-phosphate => Coenzyme A + LysoPA(18:2(9Z,12Z)/0:0); catalyst: Glycerol-3-phosphate acyltransferase (Gpam), glycerol-3-phosphate acyltransferase

References
PMID 3027100, PMID 3755721, PMID 3015943, PMID 1721057, PMID 16682971, PMID 16141072